# Sulfur cycle - Rhodococcus aetherivorans
KEGG pathway rav01320
Organism: Rhodococcus aetherivorans (Prokaryotes > Bacteria > Actinomycetota > Rhodococcus)
Projected from a reference pathway through KEGG orthologs, so not all of it need apply to this organism.
Class: Pathway map

Sulfur is one of the six most common chemical elements CHNOPS that constitute living organisms. This map shows a biogeochemical cycle of sulfur compounds and how different microorganisms are responsible for chemical transformations under different environments including atmospheric, hydrospheric and lithospheric environments. Details of chemical reactions and responsible enzymes are shown in map00920 for Sulfur metabolism. Here chemical transformations are represented by KEGG modules, including sulfur reduction from elemental sulfur to hydrogen sulfide by sulfur-reducing bacteria and archaea, sulfide oxidation from hydrogen sulfide to elemental sulfur by sulfur-oxidizing phototrophs, sulfur oxidataion from thiosulfate to sulfate by sulfur-oxidizing chemotrophs, dissimilatory sulfate reduction by sulfate-reducing bacteria and archaea, and assimilatory sulfate reduction by both prokaryotes and eukaryotes excluding animals.

Assimilatory sulfate reduction, sulfate => H2S (module M00176, complete in this genome)
1) Sulfate => Adenylyl sulfate. ATP + Sulfate <=> Diphosphate + Adenylyl sulfate (R00529, EC 2.7.7.4). Catalysed by bifunctional enzyme CysN/CysC: AAT18_10090; sulfate adenylyltransferase subunit 1: AAT18_16130; sulfate adenylyltransferase subunit 2: AAT18_10085, AAT18_16125.
2) Adenylyl sulfate => 3'-Phosphoadenylyl sulfate. ATP + Adenylyl sulfate <=> ADP + 3'-Phosphoadenylyl sulfate (R00509, EC 2.7.1.25). Catalysed by bifunctional enzyme CysN/CysC: AAT18_10090.
3) 3'-Phosphoadenylyl sulfate => Sulfite. Thioredoxin + 3'-Phosphoadenylyl sulfate <=> Thioredoxin disulfide + Sulfite + Adenosine 3',5'-bisphosphate (R02021, EC 1.8.4.8). Catalysed by phosphoadenosine phosphosulfate reductase: AAT18_16120.
4) Sulfite => Hydrogen sulfide. Hydrogen sulfide + 3 NADP+ + 3 H2O <=> Sulfite + 3 NADPH + 3 H+ (R00858, EC 1.8.1.2). Catalysed by sulfite reductase (NADPH) flavoprotein alpha-component: AAT18_26580. Alternatively: Hydrogen sulfide + 6 Oxidized ferredoxin + 3 H2O <=> Sulfite + 6 Reduced ferredoxin + 6 H+ (R00859, EC 1.8.7.1). Catalysed by sulfite reductase (ferredoxin): AAT18_16115.

Further reactions
Hydrogen sulfide => L-Cysteine. O-Acetyl-L-serine + Hydrogen sulfide <=> L-Cysteine + Acetate (R00897, EC 2.5.1.47). Catalysed by cysteine synthase: AAT18_22550.

Modules complete in this genome
Cysteine biosynthesis, serine => cysteine (M00021)
Assimilatory sulfate reduction, sulfate => H2S (M00176)
